Folate transport and metabolism - Vibrio cholerae O1 IEC224
KEGG pathway vci04981
Organism: Vibrio cholerae O1 IEC224 (Prokaryotes > Bacteria > other Gammaproteobacteria > Vibrio)
Genes are placed on KEGG's reference pathway by orthology. The organism may not use every step.
Class: Organismal Systems > Digestive system

Genes:
- O3Y_11880: 5-formyltetrahydrofolate cyclo-ligase [K01934; EC 6.3.3.2]
- O3Y_02040: dihydrofolate reductase [K00287; EC 1.5.1.3]
- glyA (O3Y_04375): serine hydroxymethyltransferase [K00600; EC 2.1.2.1]
- O3Y_14758: serine hydroxymethyltransferase [K00600; EC 2.1.2.1]
- thyA (O3Y_03155): thymidylate synthase [K00560; EC 2.1.1.45]
- metH (O3Y_01795): B12-dependent methionine synthase [K00548; EC 2.1.1.13]
